One subsystem of PlantCoreMetabolism v2.0.0 (cropsinsilico/tissue-specific-FBA-models), a genome-scale metabolic model of an organism or community that the file does not name: 3 reactions.

1. CATAL-RXN:Catalase, EC 1.11.1.6
   2 HYDROGEN-PEROXIDE → 2 H2O + OXYGEN-MOLECULE  (peroxisome)

2. SUPEROX-DISMUT-RXN:Superoxide dismutase, EC 1.15.1.1
   2 SUPER-OXIDE + 2 H+ → HYDROGEN-PEROXIDE + OXYGEN-MOLECULE  (plastid)

3. SUPEROX-DISMUT-RXN:Superoxide dismutase, EC 1.15.1.1
   2 SUPER-OXIDE + 2 H+ → OXYGEN-MOLECULE + HYDROGEN-PEROXIDE  (cytoplasm)

Subsystem: removalofsuperoxideradicals